KBase model GCF_001457455.1: Terpenoid backbone biosynthesis
Organism: Corynebacterium diphtheriae
13 reactions and 9 genes.
The model file names no subsystems; reactions are grouped by the subsystem or pathway that their identifiers have in BiGG, VMH, KEGG or MetaCyc, so a group may be only a fragment of its pathway.

1. dimethyallyl diphosphate:NADP+ oxidoreductase, EC 1.17.1.2
   NADPH + H+ + 1-Hydroxy-2-methyl-2-butenyl 4-diphosphate -> H2O + NADP + DMAPP  (cytosol)
   Genes: AT687_RS04115
   KEGG R07219

2. Isopentenyl-diphosphate delta3-delta2-isomerase, EC 5.3.3.2
   Isopentenyldiphosphate <-> DMAPP  (cytosol)
   Genes: idi and AT687_RS11290
   KEGG R01123

3. Dimethylallyl-diphosphate:isopentenyl-diphosphate, EC 2.5.1.1
   Isopentenyldiphosphate + DMAPP -> PPi + H+ + Geranyldiphosphate  (cytosol)
   Genes: AT687_RS07875
   KEGG R01658

4. Geranyl-diphosphate:isopentenyl-diphosphate geranyltrans-transferase, EC 2.5.1.10
   Isopentenyldiphosphate + Geranyldiphosphate -> PPi + H+ + Farnesyldiphosphate  (cytosol)
   Genes: AT687_RS01700 or AT687_RS07875
   KEGG R02003

5. trans,trans-Farnesyl-diphosphate:isopentenyl-diphosphate farnesyltranstransferase, EC 2.5.1.29
   Isopentenyldiphosphate + Farnesyldiphosphate -> PPi + H+ + Geranylgeranyl diphosphate  (cytosol)
   Genes: AT687_RS01700 or AT687_RS07875
   KEGG R02061

6. Undecaprenyl diphosphate synthase, EC 2.5.1.31
   8 Isopentenyldiphosphate + Farnesyldiphosphate -> 8 PPi + 8 H+ + Bactoprenyl diphosphate  (cytosol)

7. 1-Deoxy-D-xylulose-5-phosphate isomeroreductase, EC 1.1.1.267
   NADP + 2-C-methyl-D-erythritol4-phosphate <-> NADPH + H+ + 1-deoxy-D-xylulose5-phosphate  (cytosol)
   Genes: dxr
   KEGG R05688

8. 1-hydroxy-2-methyl-2-(E)-butenyl 4-diphosphate reductase (dmpp), EC 1.17.1.2
   NADH + H+ + 1-Hydroxy-2-methyl-2-butenyl 4-diphosphate -> H2O + NAD + DMAPP  (cytosol)
   Genes: AT687_RS04115
   KEGG R08210

9. isopentenyl-diphosphate:NAD+ oxidoreductase, EC 1.17.1.2
   NADH + H+ + 1-Hydroxy-2-methyl-2-butenyl 4-diphosphate -> H2O + NAD + Isopentenyldiphosphate  (cytosol)
   Genes: AT687_RS04115
   KEGG R08209

10. CTP: 2-C-Methyl-D-erythritol 4-phosphate cytidylyltransferase, EC 2.7.7.60
   CTP + 2-C-methyl-D-erythritol4-phosphate <-> PPi + 4--cytidine5-diphospho-2-C-methyl-D-erythritol  (cytosol)
   Genes: ispD
   KEGG R05633

11. ATP:4-(Cytidine 5'-diphospho)-2-C-methyl-D-erythritol 2-phosphotransferase, EC 2.7.1.148
   ATP + 4--cytidine5-diphospho-2-C-methyl-D-erythritol <-> ADP + H+ + 2-phospho-4--cytidine5-diphospho-2-C-methyl-D-erythritol  (cytosol)
   Genes: AT687_RS03800
   KEGG R05634

12. 2-Phospho-4-(cytidine 5'-diphospho)-2-C-methyl-D-erythritol CMP-lyase (cyclizing), EC 4.6.1.12
   2-phospho-4--cytidine5-diphospho-2-C-methyl-D-erythritol <-> CMP + 2-C-methyl-D-erythritol2-4-cyclodiphosphate  (cytosol)
   Genes: ispF
   KEGG R05637

13. isopentenyl-diphosphate:NAD(P)+ oxidoreductase, EC 1.17.1.2
   NADPH + H+ + 1-Hydroxy-2-methyl-2-butenyl 4-diphosphate -> H2O + NADP + Isopentenyldiphosphate  (cytosol)
   Genes: AT687_RS04115
   KEGG R05884

Genes: AT687_RS04115, AT687_RS01700, AT687_RS07875, dxr, idi, AT687_RS11290, ispF, AT687_RS03800, ispD